One subsystem of cdm-EX_zn2_e1-no_metals_zincContext_Model (extrevaro/e-merlin), a genome-scale metabolic model of Pseudomonas putida KT2440: 6 reactions and 5 genes.
The model file names no subsystems; reactions are grouped by the subsystem or pathway that their identifiers have in BiGG, VMH, KEGG or MetaCyc, so a group may be only a fragment of its pathway.

1. Carbamate kinase, EC 2.7.2.2
   ATP C10H12N5O13P3 + CO2 + Ammonium <=> ADP C10H12N5O10P2 + Carbamoyl phosphate + 2 H+  (cytosol)
   Genes: PP_0999

2. Carboxylic acid dissociation
   CO2 + H2O <=> Carbonic acid  (cytosol)
   Genes: PP_0100

3. Nitric oxide dioxygenase, EC 1.14.12.17
   2 Nitric oxide + 2 O2 + NADH => H+ + 2 Nitrate + NAD+  (cytosol)
   Genes: PP_0808

4. Nitrate reductase (NADH), EC 1.7.1.1, 1.7.1.2
   H+ + Nitrate + NADH => H2O + Nitrite + NAD+  (cytosol)
   Genes: PP_1703

5. Nitric oxide dioxygenase, EC 1.14.12.17
   2 Nitric oxide + 2 O2 + NADPH => H+ + 2 Nitrate + NADP+  (cytosol)
   Genes: PP_0808

6. Agmatine deaminase, EC 3.5.3.12
   Agmatine + H2O => N-Carbamoylputrescine + H+ + Ammonium  (cytosol)
   Genes: PP_0266

Genes: PP_0999, PP_0100, PP_0808, PP_1703, PP_0266

Subsystem: Nitrogen metabolism